One subsystem of 65058.66 (emmamglass/Bacterial_Pathogens_GENRE_Database), a genome-scale metabolic model of Corynebacterium ulcerans: 6 reactions and 10 genes.
The model file names no subsystems; reactions are grouped by the subsystem or pathway that their identifiers have in BiGG, VMH, KEGG or MetaCyc, so a group may be only a fragment of its pathway.
The model names genes by KEGG entries, such as cun:Cul210932_0641. These are probably homologs, not this organism's own genes.

- Pyruvate + Malonyl-CoA ⇌ Acetyl-CoA + Oxaloacetate in the cytosol. Malonyl-Coa:Pyruvate Carboxytransferase (EC 2.1.3.1), encoded by cun:Cul210932_0641 or cul:CULC22_00621 or cul:CULC22_00620 or cpl:Cp3995_0580.
- Pyruvate + D-methylmalonyl-CoA ⇌ Oxaloacetate + Propionyl-CoA in the cytosol. (S)-2-Methyl-3-oxopropanoyl-CoA:pyruvate carboxyltransferase (EC 2.1.3.1), encoded by cun:Cul210932_0641.
- CoA + 2-Oxobutyrate ⇌ Formate + Propionyl-CoA in the cytosol. 2-Oxobutanoate formate lyase (EC 2.3.1.-, 2.3.1.54), encoded by cul:CULC22_00298 or cul:CULC22_00299.
- Phosphate + Propionyl-CoA ⇌ Propionyl phosphate + CoA in the cytosol. PTAALT-RXN (EC 2.3.1.-, 2.3.1.222, 2.3.1.8), encoded by cul:CULC22_02066.
- Propionate + ATP ⇌ ADP + Propionyl phosphate in the cytosol. ATP:propanoate phosphotransferase (EC 2.7.2.1, 2.7.2.15), encoded by cul:CULC22_02065.
- 2-Hydroxybutyrate + NAD ⇌ NADH + H+ + 2-Oxobutyrate in the cytosol. 2-Hydroxybutyrate:NAD+ oxidoreductase (EC 1.1.1.27), encoded by cuc:CULC809_00347 or cuc:CULC809_02073.

Subsystem: Propanoate metabolism